One subsystem of AGORA2 Enterococcus faecalis Fly 2, a genome-scale metabolic model of Enterococcus faecalis Fly 2, version 2.01: 5 reactions and 6 genes.

1. 3-Hydroxy-L-Tyrosine Carboxy-Lyase, EC 4.1.1.28
   L-dopa + proton => Carbon dioxide + Dopamine  (cytosol)
   Genes: 1169303.3.452.peg

2. prephenate dehydrogenase, EC 1.3.1.12
   Nicotinamide adenine dinucleotide + Prephenate => 3-(4-hydroxyphenyl)pyruvate + Carbon dioxide + Nicotinamide adenine dinucleotide - reduced  (cytosol)
   Genes: 1169303.3.1308_15.peg

3. Tyrosine Transaminase, EC 2.6.1.1, 2.6.1.5, 2.6.1.57, 2.6.1.9
   2-Oxoglutarate + L-tyrosine <=> 3-(4-hydroxyphenyl)pyruvate + L-glutamate  (cytosol)
   Genes: 1169303.3.1828_21.peg or 1169303.3.203_21.peg or 1169303.3.714_21.peg

4. PrephenateNADP+ oxidoreductase(decarboxylating), EC 1.3.1.13
   Nicotinamide adenine dinucleotide phosphate + Prephenate => 3-(4-hydroxyphenyl)pyruvate + Carbon dioxide + Nicotinamide adenine dinucleotide phosphate - reduced  (cytosol)
   Genes: WOC_RS09785

5. L-Tyrosine Carboxy-Lyase, EC 4.1.1.25, 4.1.1.28
   proton + L-tyrosine => Carbon dioxide + Tyramine  (cytosol)
   Genes: 1169303.3.452.peg

Genes: 1169303.3.452.peg, 1169303.3.1308_15.peg, WOC_RS09785, 1169303.3.1828_21.peg, 1169303.3.203_21.peg, 1169303.3.714_21.peg

Subsystem: Tyrosine metabolism